Cardiolipin Biosynthesis CL(i-13:0/i-13:0/i-16:0/i-16:0) (SMP0057396, PW058317)

Organism: Homo sapiens
Category: Disease

Summary
Cardiolipin (CL) is an important component of the inner mitochondrial membrane where it constitutes about 20% of the total lipid composition. It is essential for the optimal function of numerous enzymes that are involved in mitochondrial energy metabolism. (Wikipedia) Cardiolipin biosynthesis occurs mainly in the mitochondria, but there also exists an alternative synthesis route for CDP-diacylglycerol that takes place in the endoplasmic reticulum. This second route may supplement this pathway. All membrane-localized enzymes are coloured dark green in the image. First, dihydroxyacetone phosphate (or glycerone phosphate) from glycolysis is used by the cytosolic enzyme glycerol-3-phosphate dehydrogenase [NAD(+)] to synthesize sn-glycerol 3-phosphate. Second, the mitochondrial outer membrane enzyme glycerol-3-phosphate acyltransferase esterifies an acyl-group to the sn-1 position of sn-glycerol 3-phosphate to form 1-acyl-sn-glycerol 3-phosphate (lysophosphatidic acid or LPA). Third, the enzyme 1-acyl-sn-glycerol-3-phosphate acyltransferase converts LPA into phosphatidic acid (PA or 1,2-diacyl-sn-glycerol 3-phosphate) by esterifying an acyl-group to the sn-2 position of the glycerol backbone. PA is then transferred to the inner mitochondrial membrane to continue cardiolipin synthesis. Fourth, magnesium-dependent phosphatidate cytidylyltransferase catalyzes the conversion of PA into CDP-diacylglycerol. Fifth, CDP-diacylglycerol--glycerol-3-phosphate 3-phosphatidyltransferase synthesizes phosphatidylglycerophosphate (PGP). Sixth, phosphatidylglycerophosphatase and protein-tyrosine phosphatase dephosphorylates PGP to form phosphatidylglycerol (PG). Last, cardiolipin synthase catalyzes the synthesis of cardiolipin by transferring a phosphatidyl group from a second CDP-diacylglycerol to PG. It requires a divalent metal cation cofactor. Newly synthesized cardiolipins undergo remodeling, a process carried out by the enzyme tafazzin. A mutated tafazzin gene disrupts this post-synthetic remodeling and causes Barth syndrome (BTHS), an X-linked human disease (PMID: 16973164). BTHS patients seem to lack acyl specificity and consequently, many potential cardiolipin species can exist (PMID: 16226238).

Steps
1. NADH + Dihydroxyacetone phosphate + Hydrogen Ion => NAD + Glycerol 3-phosphate; enzyme: Glycerol-3-phosphate dehydrogenase [NAD(+)], cytoplasmic (GPD1)
2. Isotridecanoyl-CoA + Glycerol 3-phosphate => Coenzyme A + LPA(i-13:0/0:0); enzyme: Glycerol-3-phosphate acyltransferase 1, mitochondrial (GPAM)
3. LPA(i-13:0/0:0) + Isotridecanoyl-CoA => Coenzyme A + PA(i-13:0/i-13:0); enzyme: 1-acyl-sn-glycerol-3-phosphate acyltransferase epsilon (AGPAT5)
4. Cytidine triphosphate + PA(i-13:0/i-13:0) => CDP-DG(i-13:0/i-13:0) + Pyrophosphate; enzyme: Phosphatidate cytidylyltransferase 2 (CDS2); EC 2.7.7.41
5. CDP-DG(i-13:0/i-13:0) + Glycerol 3-phosphate => Cytidine monophosphate + PGP(i-13:0/i-13:0); enzyme: CDP-diacylglycerol--glycerol-3-phosphate 3-phosphatidyltransferase, mitochondrial (PGS1); EC 2.7.8.5
6. Water + PGP(i-13:0/i-13:0) => Phosphate + PG(i-13:0/i-13:0); enzyme: Phosphatidylglycerophosphatase and protein-tyrosine phosphatase 1 (PTPMT1)
7. CDP-DG(i-16:0/i-16:0) + PG(i-13:0/i-13:0) => Cytidine monophosphate + CL(i-13:0/i-13:0/i-16:0/i-16:0); enzyme: Cardiolipin synthase (CRLS1)

Linked pathways
Glycolysis via Dihydroxyacetone phosphate

Proteins
Phosphatidate cytidylyltransferase 2 (CDS2, O95674); Cardiolipin synthase (CRLS1, Q9UJA2); CDP-diacylglycerol--glycerol-3-phosphate 3-phosphatidyltransferase, mitochondrial (PGS1, Q32NB8); Glycerol-3-phosphate acyltransferase 1, mitochondrial (GPAM, Q9HCL2); Glycerol-3-phosphate dehydrogenase [NAD(+)], cytoplasmic (GPD1, P21695); Phosphatidylglycerophosphatase and protein-tyrosine phosphatase 1 (PTPMT1, Q8WUK0); 1-acyl-sn-glycerol-3-phosphate acyltransferase epsilon (AGPAT5, Q9NUQ2)

Metabolites
CDP-DG(i-13:0/i-13:0); CDP-DG(i-16:0/i-16:0); CL(i-13:0/i-13:0/i-16:0/i-16:0); Coenzyme A; Cytidine monophosphate; Cytidine triphosphate; Dihydroxyacetone phosphate; Glycerol 3-phosphate; Hydrogen Ion; Isotridecanoyl-CoA; LPA(i-13:0/0:0); NAD; NADH; PA(i-13:0/i-13:0); PG(i-13:0/i-13:0); PGP(i-13:0/i-13:0); Phosphate; Pyrophosphate; Water

References
PMID 16678169, PMID 21173190, PMID 22409430, PMID 18238778, PMID 16460752, PMID 24549054, PMID 7772607, PMID 14702039, PMID 17974005